2807624.3 (emmamglass/PATHGENN): Transport
Organism: Staphylococcus sp. SM9054
34 reactions.
The model file names no subsystems; reactions are grouped by the subsystem or pathway that their identifiers have in BiGG, VMH, KEGG or MetaCyc, so a group may be only a fragment of its pathway.

1. Pantothenate transport via diffusion (extracellular to periplasm)
   PAN [extracellular] → PAN [cytosol]

2. L-leucine transport via diffusion (extracellular to periplasm)
   L-Leucine [extracellular] → L-Leucine [cytosol]

3. L-Valine Transport In Via Sodium Symport
   L-Valine [extracellular] + Na+ [extracellular] → Na+ [cytosol] + L-Valine [cytosol]

4. L-cysteine transport via diffusion (extracellular to periplasm)
   L-Cysteine [extracellular] → L-Cysteine [cytosol]

5. chloride (Cl-1) transport via diffusion (extracellular to periplasm)
   Cl- [extracellular] → Cl- [cytosol]

6. Folate Transport (Plasma Membrane)
   Folate [extracellular] → Folate [cytosol]

7. phosphate transport via diffusion (extracellular to periplasm)
   Phosphate [extracellular] → Phosphate [cytosol]

8. Hypoxanthine transport via diffusion (extracellular to periplasm)
   HYXN [extracellular] → HYXN [cytosol]

9. L-methionine transport via diffusion (extracellular to periplasm)
   L-Methionine [extracellular] → L-Methionine [cytosol]

10. L-isoleucine transport via diffusion (extracellular to periplasm)
   L-Isoleucine [extracellular] → L-Isoleucine [cytosol]

11. Potassium uptake, EC 1.A.1.-.-
   K+ [extracellular] → K+ [cytosol]

12. TRANS-RXN0-240.cp
   BIOT [extracellular] → BIOT [cytosol]

13. calcium (Ca+2) transport via diffusion (extracellular to periplasm)
   Ca2+ [extracellular] → Ca2+ [cytosol]

14. L-lysine transport via diffusion (extracellular to periplasm)
   L-Lysine [extracellular] → L-Lysine [cytosol]

15. Trans-Rxnbwi-115362.Ce.Maizeexp.Val_Val
   L-Valine [extracellular] → L-Valine [cytosol]

16. Pyridoxine active transporter
   Pyridoxol [extracellular] + H2O [cytosol] + ATP [cytosol] → ADP [cytosol] + Phosphate [cytosol] + H+ [cytosol] + Pyridoxol [cytosol]

17. cobalt (Co+2) transport via diffusion (extracellular to periplasm)
   Co2+ [extracellular] → Co2+ [cytosol]

18. cytosine transport via diffusion (extracellular to periplasm)
   Cytosine [extracellular] → Cytosine [cytosol]

19. Riboflavin reversible mitochondrial transport
   Riboflavin [extracellular] → Riboflavin [cytosol]

20. magnesium transport in/out via permease (no H+), EC 1.A.35.-.-
   Mg [extracellular] → Mg [cytosol]

21. -
   L-Glutamate [extracellular] + L-Proline [extracellular] → L-Glutamate [cytosol] + L-Proline [cytosol]

22. manganese transport in via permease (no H+)
   Mn2+ [extracellular] → Mn2+ [cytosol]

23. L-tyrosine transport via diffusion (extracellular to periplasm)
   L-Tyrosine [extracellular] → L-Tyrosine [cytosol]

24. L-histidine transport via diffusion (extracellular to periplasm)
   L-Histidine [extracellular] → L-Histidine [cytosol]

25. Nicotinamide Transport
   Nicotinamide [extracellular] → Nicotinamide [cytosol]

26. L-arginine transport via diffusion (extracellular to periplasm)
   L-Arginine [extracellular] → L-Arginine [cytosol]

27. tryptophan uptake
   L-Tryptophan [extracellular] → L-Tryptophan [cytosol]

28. L-phenylalanine transport via diffusion (extracellular to periplasm)
   L-Phenylalanine [extracellular] → L-Phenylalanine [cytosol]

29. L-glutamine transport via diffusion (extracellular to periplasm)
   L-Glutamine [extracellular] → L-Glutamine [cytosol]

30. Trans-Rxnbwi-115362.Ce.Maizeexp.Asn_Asn
   L-Asparagine [extracellular] → L-Asparagine [cytosol]

31. L-threonine transport via diffusion (extracellular to periplasm)
   L-Threonine [extracellular] → L-Threonine [cytosol]

32. Trans-Rxnbwi-115362.Ce.Maizeexp.Gly_Gly
   Glycine [extracellular] → Glycine [cytosol]

33. glucose transport via diffusion (extracellular to periplasm)
   D-Glucose [extracellular] → D-Glucose [cytosol]

34. L-serine transport via diffusion (extracellular to periplasm)
   L-Serine [extracellular] → L-Serine [cytosol]